One subsystem of AGORA2 Escherichia coli KTE66, a genome-scale metabolic model of Escherichia coli KTE66, version 2.01: 4 reactions and 8 genes.

- (R)-5-Diphosphomevalonate + ATP => ADP + Carbon dioxide + Isopentenyl diphosphate + hydrogenphosphate in the cytosol. Diphosphomevalonate Decarboxylase, Cytosol, encoded by WP_001560240.1.
- Isopentenyl diphosphate <=> Dimethylallyl diphosphate in the cytosol. Isopentenyl-Diphosphate D-Isomerase (EC 5.3.3.2), encoded by WP_001192793.1 or A1U5_RS07035.
- Farnesyl diphosphate <=> alpha-Farnesene + Diphosphate in the cytosol. (2E,6E)-farnesyl-diphosphate diphosphate-lyase(alpha-farnesene-forming), encoded by A1U5_RS10125 or WP_001559533.1.
- ATP + (R)-mevalonate => (R)-5-phosphonatomevalonate(3-) + ADP + proton in the cytosol. Mevalonate Kinase (ATP) Cytosol, encoded by A1U5_RS09970 or WP_001219310.1 or A1U5_RS06610.

Subsystem: Squalene and cholesterol synthesis